# 2-Acyl-sn-glycero-3-phosphoglycerol (N-C14:1) metabolism (SMP0692452)

Organism: Paraprevotella xylaniphila YIT 11841
Category: Metabolite Pathway / Metabolic
Propagated by homology from SMP0653534

## Description
The metabolism of 1-Acyl-sn-glycero-3-phosphoethanolamine compounds represents a tightly coordinated sequence of biosynthetic and degradative processes that connect lipid metabolism with central carbon pathways such as glycolysis. The pathway typically begins with the formation of glycerol 3-phosphate, generated through the NADPH-dependent reduction of dihydroxyacetone phosphate (DHAP) by glycerol-3-phosphate dehydrogenase, linking the lipid pathway to glycolytic intermediates. This glycerol 3-phosphate then serves as a foundational scaffold for phospholipid biosynthesis. In the first acylation step, glycerol-3-phosphate acyltransferase transfers an acyl group from a corresponding acyl-CoA (such as lauroyl-, myristoyl-, or palmitoyl-CoA) to the sn-1 position, producing a lysophosphatidic acid (LysoPA) species. A second acyl chain, typically unsaturated, is added at the sn-2 position by 1-acylglycerol-3-phosphate O-acyltransferase, forming a fully acylated phosphatidic acid (PA). This PA is then activated by CDP-diglyceride synthetase using cytidine triphosphate (CTP) to yield CDP-diacylglycerol (CDP-DG), a key intermediate in the biosynthesis of phospholipids. Through the action of phosphatidylserine synthase, L-serine is incorporated to form phosphatidylserine (PS), which is subsequently decarboxylated by phosphatidylserine decarboxylase to produce phosphatidylethanolamine (PE). This PE can then undergo N-acylation of its ethanolamine headgroup, catalyzed by phospholipase A1, which transfers an additional acyl group (often saturated) from an acyl-CoA to form 1-Acyl-sn-glycero-3-phosphoethanolamine (N-acyl-PE). At this point, the N-acyl-PE molecule may function as a membrane-associated signaling or structural lipid. However, it can also be routed back into central metabolism. Glycerophosphoryl diester phosphodiesterase hydrolyzes the compound to yield 1-acyl-sn-glycerol 3-phosphate, ethanolamine, and a proton. The liberated ethanolamine is further catabolized by ethanolamine ammonia-lyase, which converts it into acetaldehyde and ammonia. Acetaldehyde is then oxidized by acetaldehyde dehydrogenase in the presence of NAD⁺ and Coenzyme A to form acetyl-CoA, a core metabolic intermediate that feeds directly into the TCA cycle or glycolysis via the acetyl-CoA.